# Carbon fixation pathways in prokaryotes - Saccharolobus islandicus Y.N.15.51
KEGG pathway sin00720
Organism: Saccharolobus islandicus Y.N.15.51 (Prokaryotes > Archaea > Thermoproteota > Saccharolobus)
Derived from the reference map by orthology, which does not show that the pathway is active here.
Class: Metabolism > Energy metabolism

Carbon fixation is an important pathway for autotrophs living in various environments. Plants and cyanobacteria fix CO2 as organic compounds using solar energy mainly by the reductive pentose phosphate cycle (also called Calvin cycle, Calvin-Benson cycle, or Calvin-Benson-Bassham cycle). There are, at least, five additional carbon fixation pathways known to exist in autotrophic bacteria and archaea, which differ in reducing compounds, energy source, and oxygen sensitivity of enzymes. (i) The reductive citric acid cycle (Arnon-Buchanan cycle) is found in microaerophiles and anaerobes, such as green sulfur bacteria. In one complete turn of this cycle, four molecules of CO2 are fixed by the enzymes that are sensitive to oxygen, resulting in the production of one molecule of oxaloacetate, which is itself an intermediate of the cycle. (ii) The reductive acetyl-CoA pathway (Wood-Ljungdahl pathway) is found in strictly anaerobic bacteria and archaea (Proteobacteria, Planctomycetes, Spirochaetes, and Euryarchaeota), some of which are methane-forming. A bifunctional enzyme, carbon monoxide dehydrogenase/acetyl-CoA synthase, catalyzes the reactions from CO2 to CO and from CO2 to a methyl group, and then to generate acetyl-CoA. (iii) The 3-hydroxypropionate bicycle is found in some green non-sulphur bacteria of the family Chloroflexaceae. In one complete turn of this bicycle, three molecules of bicarbonate are converted into one molecule of pyruvate. In addition, this bicycle provides the secondary benefit of useful intermediates for biosynthesis: acetyl-CoA, glyoxylate, and succinyl-CoA. (iv) The hydroxypropionate-hydroxybutyrate cycle is found in aerobic Crenarchaeota, Acidianus, Metallosphaera, and Sulfolobales. Some of the intermediates and the carboxylation reactions are the same as in the 3-hydroxypropionate bicycle. One complete turn of this cycle generates two molecules of acetyl-CoA, one of which is reutilized in the the cycle and the other is removed for cell material biosynthesis. (v) The dicarboxylate-hydroxybutyrate cycle was named after its intermediates: succinate (a kind of dicarboxylate) and hydroxybutyrate. This cycle has been found only in Ignicoccus hospitals, a strictly anaerobic hyperthermophilic archaea. Recent genome study suggests that this cycle may exist in Desulfurococcales (to which Ignicoccus belongs) and Thermoproteales (a taxon close to the origin of archaea). The first half of the cycle, from acetyl-CoA to succinate-CoA, corresponds to the reductive citric acid cycle and the latter half of the cycle, from succinate-CoA to two molecules of acetyl-CoA, corresponds to the hydroxypropionate-hydroxybutyrate cycle.

Hydroxypropionate-hydroxybutylate cycle (module M00375, partly present)
Step 1: Acetyl-CoA => Malonyl-CoA. ATP + Acetyl-CoA + HCO3- <=> ADP + Orthophosphate + Malonyl-CoA (R00742, EC 6.4.1.2). Catalysed by acetyl-CoA/propionyl-CoA carboxylase: YN1551_2862; acetyl-CoA/propionyl-CoA carboxylase: YN1551_2860; biotin carboxyl carrier protein: YN1551_2861.
Step 2: Malonyl-CoA => 3-Oxopropanoate. 3-Oxopropanoate + CoA + NADP+ <=> Malonyl-CoA + NADPH + H+ (R00740, EC 1.2.1.75). Catalysed by malonyl-CoA/succinyl-CoA reductase (NADPH): YN1551_3167.
Step 3: 3-Oxopropanoate => 3-Hydroxypropanoate. 3-Hydroxypropanoate + NADP+ <=> 3-Oxopropanoate + NADPH + H+ (R09289, EC 1.1.1.298). Catalysed by 3-hydroxypropionate dehydrogenase (NADP+): YN1551_1342.
Step 4: 3-Hydroxypropanoate => 3-Hydroxypropionyl-CoA. 3-Hydroxypropionyl-CoA + Diphosphate + AMP <=> 3-Hydroxypropanoate + CoA + ATP (R09286, EC 6.2.1.36). Catalysed by 3-hydroxypropionyl-coenzyme A synthetase: YN1551_0632.
Step 5: 3-Hydroxypropionyl-CoA => Propenoyl-CoA. 3-Hydroxypropionyl-CoA <=> Propenoyl-CoA + H2O (R03045, EC 4.2.1.116). Catalysed by 3-hydroxypropionyl-coenzyme A dehydratase: YN1551_1350.
Step 6: Propenoyl-CoA => Propanoyl-CoA. Propanoyl-CoA + NADP+ <=> Propenoyl-CoA + NADPH + H+ (R00919, EC 1.3.1.84). Catalysed by acryloyl-coenzyme A reductase: YN1551_1469, YN1551_2895.
Step 7: Propanoyl-CoA => (S)-Methylmalonyl-CoA. ATP + Propanoyl-CoA + HCO3- <=> ADP + Orthophosphate + (S)-Methylmalonyl-CoA (R01859, EC 6.4.1.3). Catalysed by acetyl-CoA/propionyl-CoA carboxylase: YN1551_2862; acetyl-CoA/propionyl-CoA carboxylase: YN1551_2860; biotin carboxyl carrier protein: YN1551_2861.
Step 8: (S)-Methylmalonyl-CoA => (R)-Methylmalonyl-CoA. (R)-Methylmalonyl-CoA <=> (S)-Methylmalonyl-CoA (R02765, EC 5.1.99.1). Catalysed by methylmalonyl-CoA/ethylmalonyl-CoA epimerase: YN1551_2823.
Step 9: (R)-Methylmalonyl-CoA <=> Succinyl-CoA (R00833, EC 5.4.99.2). Catalysed by methylmalonyl-CoA mutase, N-terminal domain: YN1551_2822; methylmalonyl-CoA mutase, C-terminal domain: YN1551_0076.
Step 10: Succinyl-CoA => Succinate semialdehyde. Succinyl-CoA + NADPH + H+ <=> Succinate semialdehyde + NADP+ + CoA (R09280, EC 1.2.1.76). Catalysed by malonyl-CoA/succinyl-CoA reductase (NADPH): YN1551_3167; succinyl-CoA reductase: YN1551_1850, YN1551_2101.
Step 11: Succinate semialdehyde => 4-Hydroxybutanoic acid. 4-Hydroxybutanoic acid + NADP+ <=> Succinate semialdehyde + H+ + NADPH (R09281, EC 1.1.1.-). Catalysed by succinate semialdehyde reductase (NADPH): YN1551_1180.
Step 12: 4-Hydroxybutanoic acid => 4-Hydroxybutyryl-CoA. Reaction R09279. No gene is listed for this step.
Step 13: 4-Hydroxybutyryl-CoA => Crotonoyl-CoA. 4-Hydroxybutyryl-CoA <=> Crotonoyl-CoA + H2O (R10782, EC 4.2.1.120). Catalysed by 4-hydroxybutyryl-CoA dehydratase / vinylacetyl-CoA-Delta-isomerase: YN1551_0139, YN1551_2902.
Step 14: Crotonoyl-CoA => (S)-3-Hydroxybutanoyl-CoA. (S)-3-Hydroxybutanoyl-CoA <=> Crotonoyl-CoA + H2O (R03026, EC 4.2.1.17). Catalysed by enoyl-CoA hydratase / 3-hydroxyacyl-CoA dehydrogenase: YN1551_0319, YN1551_0403, YN1551_2046, YN1551_2911.
Step 15: (S)-3-Hydroxybutanoyl-CoA => Acetoacetyl-CoA. (S)-3-Hydroxybutanoyl-CoA + NAD+ <=> Acetoacetyl-CoA + NADH + H+ (R01975, EC 1.1.1.35). Catalysed by enoyl-CoA hydratase / 3-hydroxyacyl-CoA dehydrogenase: YN1551_0319, YN1551_0403, YN1551_2046, YN1551_2911.
Step 16: Acetoacetyl-CoA => Acetyl-CoA. 2 Acetyl-CoA <=> CoA + Acetoacetyl-CoA (R00238, EC 2.3.1.9). Catalysed by acetyl-CoA C-acetyltransferase: YN1551_0321, YN1551_1246, YN1551_1856, YN1551_1857, YN1551_2034, YN1551_2779, YN1551_2980, YN1551_3050.

Dicarboxylate-hydroxybutyrate cycle (module M00374, partly present)
Step 1: Acetyl-CoA => Pyruvate. 2 Reduced ferredoxin + Acetyl-CoA + CO2 + 2 H+ <=> 2 Oxidized ferredoxin + Pyruvate + CoA (R01196, EC 1.2.7.1, 1.2.7.11). Catalysed by pyruvate ferredoxin oxidoreductase alpha subunit: YN1551_0158, YN1551_2710; pyruvate ferredoxin oxidoreductase beta subunit: YN1551_0157, YN1551_2682, YN1551_2711; pyruvate ferredoxin oxidoreductase delta subunit: YN1551_0159, YN1551_2680, YN1551_2709; pyruvate ferredoxin oxidoreductase gamma subunit: YN1551_0160, YN1551_2679; 2-oxoglutarate/2-oxoacid ferredoxin oxidoreductase subunit alpha: YN1551_0267; 2-oxoglutarate/2-oxoacid ferredoxin oxidoreductase subunit beta: YN1551_0268.
Step 2: Pyruvate => Phosphoenolpyruvate. ATP + Pyruvate + H2O <=> AMP + Phosphoenolpyruvate + Orthophosphate (R00199, EC 2.7.9.2). Catalysed by pyruvate, water dikinase: YN1551_1527.
Step 3: Phosphoenolpyruvate => Oxaloacetate. Orthophosphate + Oxaloacetate <=> H2O + Phosphoenolpyruvate + CO2 (R00345, EC 4.1.1.31). Catalysed by phosphoenolpyruvate carboxylase: YN1551_0069.
Step 4: Oxaloacetate => (S)-Malate. (S)-Malate + NAD+ <=> Oxaloacetate + NADH + H+ (R00342, EC 1.1.1.37). Catalysed by malate dehydrogenase: YN1551_3092.
Step 5: (S)-Malate <=> Fumarate. (S)-Malate <=> Fumarate + H2O (R01082, EC 4.2.1.2). Catalysed by fumarate hydratase, class II: YN1551_1709.
Step 6: Fumarate <=> Succinate. Quinone + Succinate <=> Hydroquinone + Fumarate (R02164, EC 1.3.5.1). Catalysed by succinate dehydrogenase flavoprotein subunit: YN1551_2759; succinate dehydrogenase iron-sulfur subunit: YN1551_2760; succinate dehydrogenase cytochrome b subunit: YN1551_2761; succinate dehydrogenase subunit D: YN1551_2762.
Step 7: Succinate => Succinyl-CoA. ATP + Succinate + CoA <=> ADP + Orthophosphate + Succinyl-CoA (R00405, EC 6.2.1.5). Catalysed by succinyl-CoA synthetase alpha subunit: YN1551_2883; succinyl-CoA synthetase beta subunit: YN1551_2884.
Step 8: Succinyl-CoA => Succinate semialdehyde. Reaction R09280 (YN1551_3167, YN1551_1850, YN1551_2101), as in step 10 of module M00375.
Step 9: Succinate semialdehyde => 4-Hydroxybutanoic acid. Reaction R09281 (YN1551_1180), as in step 11 of module M00375.
Step 10: 4-Hydroxybutanoic acid => 4-Hydroxybutyryl-CoA. Reaction R09279. No gene is listed for this step.
Step 11: 4-Hydroxybutyryl-CoA => Crotonoyl-CoA. Reaction R10782 (YN1551_0139, YN1551_2902), as in step 13 of module M00375.
Step 12: Crotonoyl-CoA => (S)-3-Hydroxybutanoyl-CoA. Reaction R03026 (YN1551_0319, YN1551_0403, YN1551_2046, YN1551_2911), as in step 14 of module M00375.
Step 13: (S)-3-Hydroxybutanoyl-CoA => Acetoacetyl-CoA. Reaction R01975 (YN1551_0319, YN1551_0403, YN1551_2046, YN1551_2911), as in step 15 of module M00375.
Step 14: Acetoacetyl-CoA => Acetyl-CoA. Reaction R00238 (YN1551_0321, YN1551_1246, YN1551_1856, YN1551_1857, YN1551_2034, YN1551_2779, YN1551_2980, YN1551_3050), as in step 16 of module M00375.

Reductive citrate cycle (Arnon-Buchanan cycle) (module M00173, partly present)
Step 1: Acetyl-CoA => Pyruvate. Reaction R01196 (YN1551_0158, YN1551_2710, YN1551_0157, YN1551_2682, YN1551_2711, YN1551_0159, YN1551_2680, YN1551_2709, YN1551_0160, YN1551_2679, YN1551_0267, YN1551_0268), as in step 1 of module M00374.
Step 2: Pyruvate => Phosphoenolpyruvate. Reaction R00199 (YN1551_1527), as in step 2 of module M00374.
Step 3: Phosphoenolpyruvate => Oxaloacetate. Reaction R00345 (YN1551_0069), as in step 3 of module M00374.
Step 4: Oxaloacetate => (S)-Malate. Reaction R00342 (YN1551_3092), as in step 4 of module M00374.
Step 5: (S)-Malate <=> Fumarate. Reaction R01082 (YN1551_1709), as in step 5 of module M00374.
Step 6: Fumarate <=> Succinate. Reaction R02164 (YN1551_2759, YN1551_2760, YN1551_2761, YN1551_2762), as in step 6 of module M00374.
Step 7: Succinate => Succinyl-CoA. Reaction R00405 (YN1551_2883, YN1551_2884), as in step 7 of module M00374.
Step 8: Succinyl-CoA => 2-Oxoglutarate. 2 Reduced ferredoxin + Succinyl-CoA + CO2 + 2 H+ <=> 2 Oxidized ferredoxin + 2-Oxoglutarate + CoA (R01197, EC 1.2.7.11, 1.2.7.3). Catalysed by 2-oxoglutarate/2-oxoacid ferredoxin oxidoreductase subunit alpha: YN1551_0267; 2-oxoglutarate/2-oxoacid ferredoxin oxidoreductase subunit beta: YN1551_0268.
Step 9: 2-Oxoglutarate => Isocitrate. Isocitrate + NADP+ <=> 2-Oxoglutarate + CO2 + NADPH + H+ (R00267, EC 1.1.1.42). Catalysed by isocitrate dehydrogenase: YN1551_3171.
Step 10: Isocitrate => cis-Aconitate. Isocitrate <=> cis-Aconitate + H2O (R01900, EC 4.2.1.3). Catalysed by aconitate hydratase: YN1551_1731, YN1551_2083.
Step 11: cis-Aconitate => Citrate. Citrate <=> cis-Aconitate + H2O (R01325, EC 4.2.1.3). Catalysed by aconitate hydratase: YN1551_1731, YN1551_2083.
Step 12: Citrate => (3S)-Citryl-CoA. Reaction R01322. No gene is listed for this step.
Step 13: (3S)-Citryl-CoA => Oxaloacetate + Acetyl-CoA. Reaction R00354. No gene is listed for this step.

Further reactions
  Acetate => Acetyl-CoA. ATP + Acetate + CoA <=> AMP + Diphosphate + Acetyl-CoA (R00235, EC 6.2.1.1). Catalysed by acetyl-CoA synthetase: YN1551_0033, YN1551_0311, YN1551_1859, YN1551_1878, YN1551_2023, YN1551_2027, YN1551_2356, YN1551_2368.

Compounds on the reference map, across all species
CO2; Pyruvate; Acetyl-CoA; 2-Oxoglutarate; Acetate; Oxaloacetate; Succinate; Glyoxylate; Formate; Phosphoenolpyruvate; Malonyl-CoA; Succinyl-CoA; Propanoyl-CoA; Tetrahydrofolate; Fumarate; 5,10-Methylenetetrahydrofolate; (S)-Malate; Citrate; 3-Oxopropanoate; Acetyl phosphate; Succinate semialdehyde; 10-Formyltetrahydrofolate; CO; HCO3-; Isocitrate; Acetoacetyl-CoA; cis-Aconitate; 5-Methyltetrahydrofolate; 5,10-Methenyltetrahydrofolate; (3S)-Citryl-CoA; (S)-Methylmalonyl-CoA; Crotonoyl-CoA; Propenoyl-CoA; 4-Hydroxybutanoic acid; (3S)-Citramalyl-CoA; 3-Hydroxypropanoate; (S)-3-Hydroxybutanoyl-CoA; (R)-Methylmalonyl-CoA; L-Malyl-CoA; 3-Hydroxypropionyl-CoA; L-erythro-3-Methylmalyl-CoA; 2-Methylfumaryl-CoA; 4-Hydroxybutyryl-CoA; 3-Methylfumaryl-CoA

Related pathways
  Carbon fixation by Calvin cycle
